Reactions with no subsystem in Saccharomyces cerevisiae S288C (part 6 of 121)
Subsystem of pcSecYeast_NG (edkerk/pcSecYeastSpecies), a genome-scale metabolic model of Saccharomyces cerevisiae S288C. It holds 21536 reactions and 874 genes.

1045. r_YBR084W_peptide_translation
   3906 H2O + 1953 ATP + 1953 GTP + 86 Ala-tRNA(Ala) + 42 Arg-tRNA(Arg) + 41 Asn-tRNA(Asn) + 53 Asp-tRNA(Asp) + 8 Cys-tRNA(Cys) + 28 Gln-tRNA(Gln) + 57 Glu-tRNA(Glu) + 73 Gly-tRNA(Gly) + 26 His-tRNA(His) + 77 Ile-tRNA(Ile) + 83 Leu-tRNA(Leu) + 78 Lys-tRNA(Lys) + 21 Met-tRNA(Met) + 29 Phe-tRNA(Phe) + 52 Pro-tRNA(Pro) + 64 Ser-tRNA(Ser) + 52 Thr-tRNA(Thr) + 3 Trp-tRNA(Trp) + 25 Tyr-tRNA(Tyr) + 78 Val-tRNA(Val) => 3906 H+ + 3906 phosphate + 1953 ADP + 1953 GDP + 86 tRNA(Ala) + 42 tRNA(Arg) + 41 tRNA(Asn) + 53 tRNA(Asp) + 8 tRNA(Cys) + 28 tRNA(Gln) + 57 tRNA(Glu) + 73 tRNA(Gly) + 26 tRNA(His) + 77 tRNA(Ile) + 83 tRNA(Leu) + 78 tRNA(Lys) + 21 tRNA(Met) + 29 tRNA(Phe) + 52 tRNA(Pro) + 64 tRNA(Ser) + 52 tRNA(Thr) + 3 tRNA(Trp) + 25 tRNA(Tyr) + 78 tRNA(Val) + YBR084W_peptide  (cytoplasm)

1046. r_YBR085W_peptide_translation
   1234 H2O + 617 ATP + 617 GTP + 30 Ala-tRNA(Ala) + 13 Arg-tRNA(Arg) + 10 Asn-tRNA(Asn) + 14 Asp-tRNA(Asp) + 4 Cys-tRNA(Cys) + 11 Gln-tRNA(Gln) + 7 Glu-tRNA(Glu) + 35 Gly-tRNA(Gly) + 17 Ile-tRNA(Ile) + 29 Leu-tRNA(Leu) + 28 Lys-tRNA(Lys) + 12 Met-tRNA(Met) + 21 Phe-tRNA(Phe) + 5 Pro-tRNA(Pro) + 24 Ser-tRNA(Ser) + 15 Thr-tRNA(Thr) + 3 Trp-tRNA(Trp) + 11 Tyr-tRNA(Tyr) + 19 Val-tRNA(Val) => 1234 H+ + 1234 phosphate + 617 ADP + 617 GDP + 30 tRNA(Ala) + 13 tRNA(Arg) + 10 tRNA(Asn) + 14 tRNA(Asp) + 4 tRNA(Cys) + 11 tRNA(Gln) + 7 tRNA(Glu) + 35 tRNA(Gly) + 17 tRNA(Ile) + 29 tRNA(Leu) + 28 tRNA(Lys) + 12 tRNA(Met) + 21 tRNA(Phe) + 5 tRNA(Pro) + 24 tRNA(Ser) + 15 tRNA(Thr) + 3 tRNA(Trp) + 11 tRNA(Tyr) + 19 tRNA(Val) + YBR085W_peptide  (cytoplasm)

1047. r_YBR092C_peptide_translation
   1874 H2O + 937 ATP + 937 GTP + 35 Ala-tRNA(Ala) + 15 Arg-tRNA(Arg) + 30 Asn-tRNA(Asn) + 42 Asp-tRNA(Asp) + 8 Cys-tRNA(Cys) + 16 Gln-tRNA(Gln) + 25 Glu-tRNA(Glu) + 31 Gly-tRNA(Gly) + 6 His-tRNA(His) + 19 Ile-tRNA(Ile) + 39 Leu-tRNA(Leu) + 21 Lys-tRNA(Lys) + 11 Met-tRNA(Met) + 28 Phe-tRNA(Phe) + 14 Pro-tRNA(Pro) + 30 Ser-tRNA(Ser) + 36 Thr-tRNA(Thr) + 7 Trp-tRNA(Trp) + 30 Tyr-tRNA(Tyr) + 25 Val-tRNA(Val) => 1874 H+ + 1874 phosphate + 937 ADP + 937 GDP + 35 tRNA(Ala) + 15 tRNA(Arg) + 30 tRNA(Asn) + 42 tRNA(Asp) + 8 tRNA(Cys) + 16 tRNA(Gln) + 25 tRNA(Glu) + 31 tRNA(Gly) + 6 tRNA(His) + 19 tRNA(Ile) + 39 tRNA(Leu) + 21 tRNA(Lys) + 11 tRNA(Met) + 28 tRNA(Phe) + 14 tRNA(Pro) + 30 tRNA(Ser) + 36 tRNA(Thr) + 7 tRNA(Trp) + 30 tRNA(Tyr) + 25 tRNA(Val) + YBR092C_peptide  (cytoplasm)

1048. YBR092C signal peptide recognition
   YBR092C_peptide => YBR092C_translocate_1  (cytoplasm)

1049. YBR092C signal peptide recognition
   YBR092C_translocate_1 => YBR092C_translocate_2  (cytoplasm)

1050. Biding of YBR092C-SRPC-SRC to the translocator SEC61C SRCPC and SRC dissociation
   2 H2O + 2 GTP + YBR092C_translocate_2 => H+ + 2 phosphate + 2 GDP + YBR092C_translocate_3  (cytoplasm)

1051. Biding of YBR092C-SRPC-SRC to the translocator SEC61C alternative SRCPC and SRC dissociation
   2 H2O + 2 GTP + YBR092C_translocate_2 => H+ + 2 phosphate + 2 GDP + YBR092C_translocate_3  (cytoplasm)

1052. r_YBR093C_peptide_translation
   1874 H2O + 937 ATP + 937 GTP + 31 Ala-tRNA(Ala) + 14 Arg-tRNA(Arg) + 31 Asn-tRNA(Asn) + 41 Asp-tRNA(Asp) + 10 Cys-tRNA(Cys) + 16 Gln-tRNA(Gln) + 22 Glu-tRNA(Glu) + 28 Gly-tRNA(Gly) + 9 His-tRNA(His) + 21 Ile-tRNA(Ile) + 35 Leu-tRNA(Leu) + 23 Lys-tRNA(Lys) + 8 Met-tRNA(Met) + 27 Phe-tRNA(Phe) + 13 Pro-tRNA(Pro) + 37 Ser-tRNA(Ser) + 37 Thr-tRNA(Thr) + 7 Trp-tRNA(Trp) + 31 Tyr-tRNA(Tyr) + 27 Val-tRNA(Val) => 1874 H+ + 1874 phosphate + 937 ADP + 937 GDP + 31 tRNA(Ala) + 14 tRNA(Arg) + 31 tRNA(Asn) + 41 tRNA(Asp) + 10 tRNA(Cys) + 16 tRNA(Gln) + 22 tRNA(Glu) + 28 tRNA(Gly) + 9 tRNA(His) + 21 tRNA(Ile) + 35 tRNA(Leu) + 23 tRNA(Lys) + 8 tRNA(Met) + 27 tRNA(Phe) + 13 tRNA(Pro) + 37 tRNA(Ser) + 37 tRNA(Thr) + 7 tRNA(Trp) + 31 tRNA(Tyr) + 27 tRNA(Val) + YBR093C_peptide  (cytoplasm)

1053. YBR093C signal peptide recognition
   YBR093C_peptide => YBR093C_translocate_1  (cytoplasm)

1054. YBR093C signal peptide recognition
   YBR093C_translocate_1 => YBR093C_translocate_2  (cytoplasm)

1055. Biding of YBR093C-SRPC-SRC to the translocator SEC61C SRCPC and SRC dissociation
   2 H2O + 2 GTP + YBR093C_translocate_2 => H+ + 2 phosphate + 2 GDP + YBR093C_translocate_3  (cytoplasm)

1056. Biding of YBR093C-SRPC-SRC to the translocator SEC61C alternative SRCPC and SRC dissociation
   2 H2O + 2 GTP + YBR093C_translocate_2 => H+ + 2 phosphate + 2 GDP + YBR093C_translocate_3  (cytoplasm)

1057. r_YBR097W_peptide_translation
   5822 H2O + 2911 ATP + 2911 GTP + 49 Ala-tRNA(Ala) + 62 Arg-tRNA(Arg) + 106 Asn-tRNA(Asn) + 77 Asp-tRNA(Asp) + 29 Cys-tRNA(Cys) + 51 Gln-tRNA(Gln) + 85 Glu-tRNA(Glu) + 49 Gly-tRNA(Gly) + 26 His-tRNA(His) + 137 Ile-tRNA(Ile) + 157 Leu-tRNA(Leu) + 91 Lys-tRNA(Lys) + 25 Met-tRNA(Met) + 80 Phe-tRNA(Phe) + 53 Pro-tRNA(Pro) + 140 Ser-tRNA(Ser) + 84 Thr-tRNA(Thr) + 11 Trp-tRNA(Trp) + 54 Tyr-tRNA(Tyr) + 89 Val-tRNA(Val) => 5822 H+ + 5822 phosphate + 2911 ADP + 2911 GDP + 49 tRNA(Ala) + 62 tRNA(Arg) + 106 tRNA(Asn) + 77 tRNA(Asp) + 29 tRNA(Cys) + 51 tRNA(Gln) + 85 tRNA(Glu) + 49 tRNA(Gly) + 26 tRNA(His) + 137 tRNA(Ile) + 157 tRNA(Leu) + 91 tRNA(Lys) + 25 tRNA(Met) + 80 tRNA(Phe) + 53 tRNA(Pro) + 140 tRNA(Ser) + 84 tRNA(Thr) + 11 tRNA(Trp) + 54 tRNA(Tyr) + 89 tRNA(Val) + YBR097W_peptide  (cytoplasm)

1058. YBR097W_Post_translation_PSTA_sec_RAC_complex
   YBR097W_peptide => YBR097W_translocate_1  (cytoplasm)

1059. YBR097W_Post_translation_PSTA_sec_Ssa1_Ydj1_Snl1_complex
   H2O + ATP + YBR097W_translocate_1 => H+ + phosphate + ADP + YBR097W_translocate_2  (cytoplasm)

1060. YBR097W_Post_translation_PSTA_sec_SEC61SEC63C_complex
   YBR097W_translocate_2 => YBR097W_translocate_3  (cytoplasm)

1061. homoserine dehydrogenase (NADP)
   H+ + NADPH + L-aspartate 4-semialdehyde => NADP(+) + L-homoserine  (cytoplasm)
   Genes: HOM6

1062. ornithine decarboxylase
   H+ + ornithine => CO2 + putrescine  (cytoplasm)
   Genes: SPE1

1063. allantoate amidinohydrolase
   urea + ureidoglycolic acid => H2O + allantoate  (cytoplasm)
   Genes: DAL2

1064. allantoate amidinohydrolase
   H2O + allantoate => urea + ureidoglycolic acid  (cytoplasm)
   Genes: DAL2

1065. urea carboxylase
   ATP + bicarbonate + urea => H+ + phosphate + ADP + urea-1-carboxylic acid  (cytoplasm)
   Genes: DUR12

1066. allophanate hydrolase
   3 H+ + H2O + urea-1-carboxylic acid => 2 ammonium + 2 CO2  (cytoplasm)
   Genes: DUR12

1067. urea hydro-lyase (cyanamide-forming)
   urea => H2O + Cyanamide  (cytoplasm)
   Genes: DDI3

1068. urea hydro-lyase (cyanamide-forming)
   H2O + Cyanamide => urea  (cytoplasm)
   Genes: DDI3

1069. urea hydro-lyase (cyanamide-forming)
   urea => H2O + Cyanamide  (cytoplasm)
   Genes: DDI2

1070. urea hydro-lyase (cyanamide-forming)
   H2O + Cyanamide => urea  (cytoplasm)
   Genes: DDI2

1071. ureidoglycolate hydrolase
   2 H+ + H2O + ureidoglycolic acid => 2 ammonium + CO2 + glyoxylate  (cytoplasm)
   Genes: DAL3

1072. Glycolate:NAD+ oxidoreductase
   H+ + NADH + glyoxylate => NAD + glycolate  (cytoplasm)
   Genes: GOR1

1073. Glycolate:NAD+ oxidoreductase
   NAD + glycolate => H+ + NADH + glyoxylate  (cytoplasm)
   Genes: GOR1

1074. 3-oxalomalate glyoxylate-lyase (oxaloacetate-forming)
   3-oxalomalate(3-) <=> glyoxylate + oxaloacetate  (cytoplasm)

1075. seed:rxn00681
   2-hydroxyglutarate <=> 3 H+ + glyoxylate + propionyl-CoA  (cytoplasm)

1076. malate/beta-methylmalate synthase
   H2O + glyoxylate + propionyl-CoA => H+ + CoA + (2R,3S)-3-methylmalate  (cytoplasm)

1077. (2R,3S)-3-methylmalate:NAD+ oxidoreductase
   NAD + (2R,3S)-3-methylmalate => NADH + CO2 + 2-oxobutanoate  (cytoplasm)

1078. threo-3-hydroxy-L-aspartate ammonia-lyase
   ammonium + oxaloacetate => Threo-3-hydroxy-L-aspartate  (cytoplasm)
   Genes: SRY1

1079. threo-3-hydroxy-L-aspartate ammonia-lyase
   Threo-3-hydroxy-L-aspartate => ammonium + oxaloacetate  (cytoplasm)
   Genes: SRY1

1080. allantoinase, reaction
   H+ + allantoate => H2O + allantoin  (cytoplasm)
   Genes: DAL1

1081. allantoinase, reaction
   H2O + allantoin => H+ + allantoate  (cytoplasm)
   Genes: DAL1

1082. 3-Oxopropanoate:NAD+ oxidoreductase (decarboxylating, CoA-acetylating)
   NAD + CoA + 3-oxopropanoate => NADH + acetyl-CoA + CO2  (cytoplasm)

1083. 3-oxopropanoate carboxy-lyase
   H+ + 3-oxopropanoate => CO2 + acetaldehyde  (cytoplasm)

1084. Dihydroxy-acid dehydratase, mitochondrial
   3-methyl-2-oxobutanoate => 3-hydroxy-3-methyl-2-oxobutanoate  (cytoplasm)

1085. histidinol-phosphatase
   H2O + L-histidinol phosphate => phosphate + L-histidinol  (cytoplasm)
   Genes: HIS2

1086. histidinol dehydrogenase
   2 NAD + H2O + L-histidinol => 3 H+ + 2 NADH + L-histidine  (cytoplasm)
   Genes: HIS4

1087. O-Succinyl-L-homoserine succinate-lyase (deaminating; 2-oxobutanoate-forming)
   H2O + O-succinyl-L-homoserine => H+ + ammonium + 2-oxobutanoate + succinate  (cytoplasm)
   Genes: YML082W

1088. chorismate mutase
   chorismate => prephenate  (cytoplasm)
   Genes: ARO7

1089. prephenate dehydratase
   H+ + prephenate => H2O + CO2 + keto-phenylpyruvate  (cytoplasm)
   Genes: PHA2

1090. chorismate pyruvate lyase
   chorismate => pyruvate + 4-hydroxybenzoate  (cytoplasm)

1091. CAAX farnesyltransferase
   4-hydroxybenzoate + nonaprenyl diphosphate => 2 H+ + diphosphate + nonaprenyl 4-hydroxybenzoate  (cytoplasm)
   Genes: RAM1 and RAM2

1092. CAAX farnesyltransferase
   2 H+ + diphosphate + nonaprenyl 4-hydroxybenzoate => 4-hydroxybenzoate + nonaprenyl diphosphate  (cytoplasm)
   Genes: RAM1 and RAM2

1093. enolase
   H2O + phosphoenolpyruvate => 2-phospho-D-glyceric acid  (cytoplasm)
   Genes: ERR2

1094. enolase
   2-phospho-D-glyceric acid => H2O + phosphoenolpyruvate  (cytoplasm)
   Genes: ERR2

1095. enolase
   H2O + phosphoenolpyruvate => 2-phospho-D-glyceric acid  (cytoplasm)
   Genes: ENO1

1096. enolase
   2-phospho-D-glyceric acid => H2O + phosphoenolpyruvate  (cytoplasm)
   Genes: ENO1

1097. enolase
   H2O + phosphoenolpyruvate => 2-phospho-D-glyceric acid  (cytoplasm)
   Genes: ENO2

1098. enolase
   2-phospho-D-glyceric acid => H2O + phosphoenolpyruvate  (cytoplasm)
   Genes: ENO2

1099. enolase
   H2O + phosphoenolpyruvate => 2-phospho-D-glyceric acid  (cytoplasm)
   Genes: ERR3

1100. enolase
   2-phospho-D-glyceric acid => H2O + phosphoenolpyruvate  (cytoplasm)
   Genes: ERR3

1101. enolase
   H2O + phosphoenolpyruvate => 2-phospho-D-glyceric acid  (cytoplasm)
   Genes: ERR1

1102. enolase
   2-phospho-D-glyceric acid => H2O + phosphoenolpyruvate  (cytoplasm)
   Genes: ERR1

1103. pyruvate kinase
   H+ + phosphoenolpyruvate + ADP => pyruvate + ATP  (cytoplasm)
   Genes: CDC19

1104. pyruvate kinase
   H+ + phosphoenolpyruvate + ADP => pyruvate + ATP  (cytoplasm)
   Genes: PYK2

1105. phosphoglycerate mutase
   2-phospho-D-glyceric acid => 3-phosphonato-D-glycerate(3-)  (cytoplasm)
   Genes: YOR283W

1106. phosphoglycerate dehydrogenase
   NAD + 3-phosphonato-D-glycerate(3-) => H+ + NADH + 3-phospho-hydroxypyruvate  (cytoplasm)
   Genes: SER3

1107. phosphoglycerate dehydrogenase
   NAD + 3-phosphonato-D-glycerate(3-) => H+ + NADH + 3-phospho-hydroxypyruvate  (cytoplasm)
   Genes: SER33

1108. phosphoglycerate kinase
   ATP + 3-phosphonato-D-glycerate(3-) => ADP + 1,3-bisphospho-D-glycerate  (cytoplasm)
   Genes: PGK1

1109. phosphoglycerate kinase
   ADP + 1,3-bisphospho-D-glycerate => ATP + 3-phosphonato-D-glycerate(3-)  (cytoplasm)
   Genes: PGK1

1110. phosphoglycerate mutase
   3-phosphonato-D-glycerate(3-) => 2-phospho-D-glyceric acid  (cytoplasm)
   Genes: YOR283W

1111. phosphoglycerate mutase
   2-phospho-D-glyceric acid => 3-phosphonato-D-glycerate(3-)  (cytoplasm)
   Genes: GPM1

1112. phosphoglycerate mutase
   3-phosphonato-D-glycerate(3-) => 2-phospho-D-glyceric acid  (cytoplasm)
   Genes: GPM1

1113. xylitol dehydrogenase (D-xyulose-forming)
   NAD + xylitol => H+ + NADH + D-xylulose  (cytoplasm)
   Genes: XYL2

1114. xylulokinase
   ATP + D-xylulose => H+ + ADP + D-xylulose 5-phosphate  (cytoplasm)
   Genes: XKS1

1115. shikimate kinase
   ATP + shikimate => H+ + 3-phosphoshikimic acid + ADP  (cytoplasm)
   Genes: ARO1

1116. pyridoxamine phosphatase
   H2O + pyridoxamine 5'-phosphate => phosphate + pyridoxamine  (cytoplasm)

1117. pyridoxal kinase
   ATP + pyridoxal => H+ + ADP + pyridoxal 5'-phosphate  (cytoplasm)
   Genes: BUD17

1118. Pyridoxine:NADP+ 4-oxidoreductase
   H+ + NADPH + pyridoxal => NADP(+) + pyridoxine  (cytoplasm)
   Genes: YPR127W

1119. pyridoxine oxidase
   oxygen + pyridoxine => hydrogen peroxide + pyridoxal  (cytoplasm)
   Genes: PDX3

1120. pyridoxine kinase
   ATP + pyridoxine => H+ + ADP + pyridoxine 5'-phosphate  (cytoplasm)
   Genes: BUD16

1121. aldehyde dehydrogenase (2-methylbutanol, NADP)
   H+ + NADPH + 2-methylbutanal => NADP(+) + 2-methylbutanol  (cytoplasm)
   Genes: YPR1

1122. aldehyde dehydrogenase (2-methylbutanol, NADP)
   H+ + NADPH + 2-methylbutanal => NADP(+) + 2-methylbutanol  (cytoplasm)
   Genes: ADH6

1123. 3-methyl-2-oxopentanoate decarboxylase
   H+ + (S)-3-methyl-2-oxopentanoate => CO2 + 2-methylbutanal  (cytoplasm)
   Genes: PDC6

1124. 3-methyl-2-oxopentanoate decarboxylase
   H+ + (S)-3-methyl-2-oxopentanoate => CO2 + 2-methylbutanal  (cytoplasm)
   Genes: PDC1

1125. 3-methyl-2-oxopentanoate decarboxylase
   H+ + (S)-3-methyl-2-oxopentanoate => CO2 + 2-methylbutanal  (cytoplasm)
   Genes: PDC5

1126. methylenetetrahydrofolate dehydrogenase (NAD)
   NAD + 5,10-methylenetetrahydrofolate => NADH + 5,10-methenyl-THF  (cytoplasm)
   Genes: MTD1

1127. imidazoleglycerol-phosphate dehydratase
   D-erythro-1-(imidazol-4-yl)glycerol 3-phosphate => H2O + 3-(imidazol-4-yl)-2-oxopropyl dihydrogen phosphate  (cytoplasm)
   Genes: HIS3

1128. 4-amino-5-hydroxymethyl-2-methylpyrimidine synthetase
   2 H+ + 5'-phosphoribosyl-5-aminoimidazole => phosphate + 4-amino-5-hydroxymethyl-2-methylpyrimidine + glycolaldehyde  (cytoplasm)
   Genes: THI5

1129. dethiobiotin synthase
   CO2 + ATP + 7,8-diaminononanoate => 3 H+ + phosphate + ADP + dethiobiotin  (cytoplasm)
   Genes: BIO4

1130. biotin synthase
   dethiobiotin + polysulphur => 2 H+ + biotin  (cytoplasm)
   Genes: BIO2

1131. biotin synthase
   2 H+ + biotin => dethiobiotin + polysulphur  (cytoplasm)
   Genes: BIO2

1132. dethiobiotin synthase
   3 H+ + phosphate + ADP + dethiobiotin => CO2 + ATP + 7,8-diaminononanoate  (cytoplasm)
   Genes: BIO4

1133. biotin-[acetyl-CoA-carboxylase] ligase
   H+ + ATP + biotin => diphosphate + biotinyl-5'-AMP  (cytoplasm)
   Genes: BPL1

1134. L-allo-threonine dehydrogenase
   H+ + NADPH + L-2-amino-3-oxobutanoate => NADP(+) + L-allothreonine  (cytoplasm)
   Genes: ORA1

1135. L-allo-threonine aldolase
   L-allothreonine => acetaldehyde + L-glycine  (cytoplasm)
   Genes: GLY1

1136. L-2-amino-3-oxobutanoate decarboxylation (spontaneous)
   H+ + L-2-amino-3-oxobutanoate => CO2 + aminoacetone  (cytoplasm)

1137. Aminoacetone:oxygen oxidoreductase(deaminating)(flavin-containing)
   H2O + oxygen + aminoacetone => ammonium + hydrogen peroxide + methylglyoxal  (cytoplasm)

1138. 5-methylthioribose-1-phosphate isomerase
   S-methyl-5-thio-alpha-D-ribose 1-phosphate => S-methyl-5-thio-D-ribulose 1-phosphate  (cytoplasm)
   Genes: MRI1

1139. 5-methylthio-5-deoxy-D-ribulose 1-phosphate dehydratase
   S-methyl-5-thio-D-ribulose 1-phosphate => 5-(methylsulfanyl)-2,3-dioxopentyl phosphate + H2O  (cytoplasm)
   Genes: MDE1

1140. 2,3-diketo-5-methylthio-1-phosphopentane degradation reaction
   5-(methylsulfanyl)-2,3-dioxopentyl phosphate + 3 H2O => 6 H+ + 4-methylthio-2-oxobutanoate + formate + phosphate  (cytoplasm)
   Genes: UTR4 and ADI1

1141. 5-methylthioribose-1-phosphate isomerase
   S-methyl-5-thio-D-ribulose 1-phosphate => S-methyl-5-thio-alpha-D-ribose 1-phosphate  (cytoplasm)
   Genes: MRI1

1142. spermine synthase
   S-adenosylmethioninamine + spermidine => H+ + 5'-S-methyl-5'-thioadenosine + spermine  (cytoplasm)
   Genes: SPE4

1143. poylamine oxidase
   H2O + oxygen + spermine => 3-aminopropanal + hydrogen peroxide + spermidine  (cytoplasm)
   Genes: FMS1

1144. cis-aconitate(3-) to isocitrate
   isocitrate => H2O + cis-aconitate  (cytoplasm)
   Genes: ACO1

1145. citrate to cis-aconitate(3-), cytoplasmic
   H2O + cis-aconitate => citrate  (cytoplasm)
   Genes: ACO1

1146. citrate to cis-aconitate(3-), cytoplasmic
   citrate => H2O + cis-aconitate  (cytoplasm)
   Genes: ACO1

1147. spontaneous cis-aconitate(3-) to trans-aconitate
   cis-aconitate <=> trans-aconitate  (cytoplasm)

1148. cis-aconitate(3-) to isocitrate
   H2O + cis-aconitate => isocitrate  (cytoplasm)
   Genes: ACO1

1149. L-aminoadipate-semialdehyde dehydrogenase (NADPH)
   H+ + NADPH + L-2-aminoadipate + ATP => NADP(+) + AMP + diphosphate + L-allysine  (cytoplasm)
   Genes: LYS2 and LYS5

1150. alcohol dehydrogenase (glycerol, NADP)
   H+ + NADPH + D-glyceraldehyde => NADP(+) + glycerol  (cytoplasm)
   Genes: GRE3

1151. D-Glyceraldehyde:NAD+ oxidoreductase
   NAD + H2O + D-glyceraldehyde => 2 H+ + NADH + D-Glycerate  (cytoplasm)
   Genes: HFD1

1152. D-Glyceraldehyde:NAD+ oxidoreductase
   2 H+ + NADH + D-Glycerate => NAD + H2O + D-glyceraldehyde  (cytoplasm)
   Genes: HFD1

1153. fructose-1-phosphate kinase
   ATP + D-fructose 1-phosphate => H+ + ADP + D-fructose 1,6-bisphosphate  (cytoplasm)

1154. dihydroxyacetone kinase
   ATP + glycerone => H+ + ADP + dihydroxyacetone phosphate  (cytoplasm)
   Genes: DAK1

1155. ATP:D-Gluconate 6-phosphotransferase
   H+ + ADP + 6-phospho-D-gluconate => ATP + D-gluconate  (cytoplasm)

1156. ATP:D-Gluconate 6-phosphotransferase
   ATP + D-gluconate => H+ + ADP + 6-phospho-D-gluconate  (cytoplasm)
   Genes: YDR248C

1157. 6-phosphogluconate phosphatase
   6-phospho-D-gluconate => phosphate + D-gluconate  (cytoplasm)

1158. 6-phosphogluconolactonase
   H2O + 6-O-phosphono-D-glucono-1,5-lactone => H+ + 6-phospho-D-gluconate  (cytoplasm)
   Genes: SOL3

1159. orotidine-5'-phosphate decarboxylase
   H+ + orotidine 5'-(dihydrogen phosphate) => CO2 + UMP  (cytoplasm)
   Genes: URA3

1160. guanine deaminase
   H+ + H2O + guanine => ammonium + 9H-xanthine  (cytoplasm)
   Genes: GUD1

1161. adenosine kinase
   ATP + adenosine => H+ + AMP + ADP  (cytoplasm)
   Genes: ADO1

1162. 3-isopropylmalate dehydratase
   (2R,3S)-3-isopropylmalate => H2O + 2-isopropylmaleic acid  (cytoplasm)
   Genes: LEU1

1163. 3-isopropylmalate dehydrogenase
   NAD + (2R,3S)-3-isopropylmalate => H+ + NADH + (2S)-2-isopropyl-3-oxosuccinate  (cytoplasm)
   Genes: LEU2

1164. 2-oxo-4-methyl-3-carboxypentanoate decarboxylation
   H+ + (2S)-2-isopropyl-3-oxosuccinate => 4-methyl-2-oxopentanoate + CO2  (cytoplasm)
   Genes: BAT2

1165. 2-deoxy-D-arabino-heptulosonate 7-phosphate synthetase
   H2O + D-erythrose 4-phosphate + phosphoenolpyruvate => 7-phospho-2-dehydro-3-deoxy-D-arabino-heptonic acid + phosphate  (mitochondrion)
   Genes: ARO3

1166. 2-deoxy-D-arabino-heptulosonate 7-phosphate synthetase
   H2O + D-erythrose 4-phosphate + phosphoenolpyruvate => 7-phospho-2-dehydro-3-deoxy-D-arabino-heptonic acid + phosphate  (mitochondrion)
   Genes: ARO4

1167. 2-oxo-4-methyl-3-carboxypentanoate decarboxylation
   H+ + (2S)-2-isopropyl-3-oxosuccinate => CO2 + 4-methyl-2-oxopentanoate  (mitochondrion)
   Genes: BAT1

1168. leucine transaminase
   L-glutamate + 4-methyl-2-oxopentanoate => 2-oxoglutarate + L-leucine  (mitochondrion)
   Genes: BAT1

1169. isoleucine transaminase
   2-oxoglutarate + L-isoleucine => L-glutamate + (S)-3-methyl-2-oxopentanoate  (mitochondrion)
   Genes: BAT1

1170. isoleucine transaminase
   L-glutamate + (S)-3-methyl-2-oxopentanoate => 2-oxoglutarate + L-isoleucine  (mitochondrion)
   Genes: BAT1

1171. L-alanine transaminase
   2-oxoglutarate + L-alanine => pyruvate + L-glutamate  (mitochondrion)
   Genes: ALT1

1172. 1-pyrroline-5-carboxylate dehydrogenase
   H+ + L-glutamate + NADH => 1-pyrroline-5-carboxylate + 2 H2O + NAD  (mitochondrion)
   Genes: PUT2

1173. 1-pyrroline-5-carboxylate dehydrogenase
   1-pyrroline-5-carboxylate + 2 H2O + NAD => H+ + L-glutamate + NADH  (mitochondrion)
   Genes: PUT2

1174. acteylornithine transaminase
   L-glutamate + 2-acetamido-5-oxopentanoate => 2-oxoglutarate + N(2)-acetyl-L-ornithine  (mitochondrion)
   Genes: ARG8

1175. L-erythro-4-hydroxyglutamate:2-oxoglutarate aminotransferase
   2-oxoglutarate + erythro-4-hydroxy-L-glutamic acid => L-glutamate + 4-hydroxy-2-oxoglutarate  (mitochondrion)
   Genes: AAT1

1176. aspartate transaminase
   L-glutamate + oxaloacetate => 2-oxoglutarate + L-aspartate  (mitochondrion)
   Genes: AAT1

1177. leucine transaminase
   2-oxoglutarate + L-leucine => L-glutamate + 4-methyl-2-oxopentanoate  (mitochondrion)
   Genes: BAT1

1178. glutamyl-tRNA synthetase
   L-glutamate + ATP + tRNA(Glu) => AMP + diphosphate + Glu-tRNA(Glu)  (mitochondrion)
   Genes: MSE1

1179. L-alanine transaminase
   pyruvate + L-glutamate => 2-oxoglutarate + L-alanine  (mitochondrion)
   Genes: ALT1

1180. oxoglutarate dehydrogenase (lipoamide)
   H+ + 2-oxoglutarate + lipoamide => CO2 + S(8)-succinyldihydrolipoamide  (mitochondrion)
   Genes: KGD2 and LPD1 and KGD1

1181. oxoglutarate dehydrogenase (dihydrolipoamide S-succinyltransferase)
   CoA + S(8)-succinyldihydrolipoamide => succinyl-CoA + dihydrolipoamide  (mitochondrion)
   Genes: KGD2 and LPD1 and KGD1

1182. glycine-cleavage complex (lipoamide)
   NAD + dihydrolipoamide => H+ + NADH + lipoamide  (mitochondrion)
   Genes: GCV3 and GCV1 and LPD1 and GCV2

1183. glycine-cleavage complex (lipoamide)
   H+ + L-glycine + lipoamide => CO2 + S(8)-aminomethyldihydrolipoamide  (mitochondrion)
   Genes: GCV3 and GCV1 and LPD1 and GCV2

1184. glycine-cleavage system (lipoamide)
   THF + S(8)-aminomethyldihydrolipoamide => 5,10-methylenetetrahydrofolate + ammonium + dihydrolipoamide  (mitochondrion)
   Genes: GCV3 and GCV1 and LPD1 and GCV2

1185. 3-methyl-2-oxobutanoate hydroxymethyltransferase
   H2O + 3-methyl-2-oxobutanoate + 5,10-methylenetetrahydrofolate => 2-dehydropantoate + THF  (mitochondrion)
   Genes: ECM31

1186. formate-tetrahydrofolate ligase
   ATP + THF + formate => phosphate + ADP + 10-formyl-THF  (mitochondrion)
   Genes: MIS1

1187. formate-tetrahydrofolate ligase
   phosphate + ADP + 10-formyl-THF => ATP + THF + formate  (mitochondrion)
   Genes: MIS1

1188. glycine cleavage system
   NAD + THF + L-glycine => NADH + CO2 + 5,10-methylenetetrahydrofolate + ammonium  (mitochondrion)
   Genes: GCV3 and GCV1 and LPD1 and GCV2

1189. glycine hydroxymethyltransferase
   H2O + 5,10-methylenetetrahydrofolate + L-glycine => THF + L-serine  (mitochondrion)
   Genes: SHM1

1190. glycine hydroxymethyltransferase
   THF + L-serine => H2O + 5,10-methylenetetrahydrofolate + L-glycine  (mitochondrion)
   Genes: SHM1

1191. methylenetetrahydrofolate dehydrogenase (NADP)
   5,10-methylenetetrahydrofolate + NADP(+) => NADPH + 5,10-methenyl-THF  (mitochondrion)
   Genes: MIS1

1192. methenyltetrahydrifikate cyclohydrolase
   H2O + 5,10-methenyl-THF => H+ + 10-formyl-THF  (mitochondrion)
   Genes: MIS1

1193. methenyltetrahydrifikate cyclohydrolase
   H+ + 10-formyl-THF => H2O + 5,10-methenyl-THF  (mitochondrion)
   Genes: MIS1

1194. methylenetetrahydrofolate dehydrogenase (NADP)
   NADPH + 5,10-methenyl-THF => 5,10-methylenetetrahydrofolate + NADP(+)  (mitochondrion)
   Genes: MIS1

1195. aldehyde dehydrogenase (acetylaldehyde, NADP)
   H2O + NADP(+) + acetaldehyde => 2 H+ + NADPH + acetate  (mitochondrion)
   Genes: ALD5

1196. acetyl-CoA synthetase
   ATP + CoA + acetate => AMP + acetyl-CoA + diphosphate  (mitochondrion)
   Genes: ACS1

1197. 2-isopropylmalate synthase
   H2O + 3-methyl-2-oxobutanoate + acetyl-CoA => H+ + 2-isopropylmalate + CoA  (mitochondrion)
   Genes: LEU4

1198. acetyl-CoA ACP transacylase
   acetyl-CoA + ACP1 => CoA + acetyl-ACP  (mitochondrion)
   Genes: ACP1

1199. acetyl-CoA ACP transacylase
   CoA + acetyl-ACP => acetyl-CoA + ACP1  (mitochondrion)
   Genes: ACP1

1200. acetyl-CoA C-acetyltransferase
   2 acetyl-CoA => CoA + acetoacetyl-CoA  (mitochondrion)
   Genes: ERG10

1201. acetyl-CoA C-acetyltransferase
   CoA + acetoacetyl-CoA => 2 acetyl-CoA  (mitochondrion)
   Genes: ERG10

1202. acetyl-Coa carboxylase
   ATP + acetyl-CoA + bicarbonate => H+ + phosphate + ADP + malonyl-CoA  (mitochondrion)
   Genes: HFA1

1203. malonyl-CoA-ACP transacylase
   ACP1 + malonyl-CoA => CoA + carboxyacetyl-ACP  (mitochondrion)
   Genes: ACP1 and MCT1

1204. malonyl-CoA-ACP transacylase
   CoA + carboxyacetyl-ACP => ACP1 + malonyl-CoA  (mitochondrion)
   Genes: ACP1 and MCT1

1205. octanoyl-[acp]:protein N6-octanoyltransferase
   ACP1 + Protein N6-(octanoyl)lysine => octanoyl-ACP + Apoprotein  (mitochondrion)
   Genes: LIP2

1206. octanoyl-[acp]:protein N6-octanoyltransferase
   octanoyl-ACP + Apoprotein => ACP1 + Protein N6-(octanoyl)lysine  (mitochondrion)
   Genes: LIP2

1207. lipoyl-[acp]:protein N6-lipoyltransferase
   ACP1 + Protein N6-(lipoyl)lysine => Apoprotein + Lipoyl-[acp]  (mitochondrion)
   Genes: LIP2

1208. lipoyl-[acp]:protein N6-lipoyltransferase
   Apoprotein + Lipoyl-[acp] => ACP1 + Protein N6-(lipoyl)lysine  (mitochondrion)
   Genes: LIP2

1209. protein N6-(octanoyl)lysine:sulfur sulfurtransferase
   2 L-methionine + Protein N6-(lipoyl)lysine + 2 5'-Deoxyadenosine => 2 S-adenosyl-L-methionine + Protein N6-(octanoyl)lysine + 2 Sulfur donor  (mitochondrion)
   Genes: LIP5

1210. 2-hexaprenyl-6-methoxy-1,4-benzoquinone methyltransferase
   2-hexaprenyl-6-methoxy-1,4-benzoquinone + S-adenosyl-L-methionine => H+ + 2-hexaprenyl-6-methoxy-3-methyl-1,4-benzoquinone + S-adenosyl-L-homocysteine  (mitochondrion)
   Genes: COQ4 and COQ8 and COQ6 and COQ9 and COQ5 and COQ3 and CAT5

1211. quinone oxidoreductase
   H+ + NADH + 2-hexaprenyl-6-methoxy-3-methyl-1,4-benzoquinone + oxygen => H2O + NAD + 2-hexaprenyl-5-hydroxy-6-methoxy-3-methyl-1,4-benzoquinone  (mitochondrion)
   Genes: COQ4 and COQ8 and COQ6 and COQ9 and COQ5 and COQ3 and CAT5

1212. hexaprenyldihydroxybenzoate methyltransferase
   H+ + S-adenosyl-L-methionine + 2-hexaprenyl-5-hydroxy-6-methoxy-3-methyl-1,4-benzoquinone => S-adenosyl-L-homocysteine + ubiquinol-6  (mitochondrion)
   Genes: COQ4 and COQ8 and COQ6 and COQ9 and COQ5 and COQ3 and CAT5

1213. S-adenosyl-L-methionine:3-hexaprenyl-4,5-dihydroxylate O-methyltransferase
   S-adenosyl-L-methionine + 3-hexaprenyl-4,5-dihydroxybenzoic acid => H+ + S-adenosyl-L-homocysteine + 3-hexaprenyl-4-hydroxy-5-methoxybenzoic acid  (mitochondrion)
   Genes: COQ4 and COQ8 and COQ6 and COQ9 and COQ5 and COQ3 and CAT5

1214. 3-hexaprenyl-4-hydroxy-5-methoxybenzoate decarboxylase
   H+ + 3-hexaprenyl-4-hydroxy-5-methoxybenzoic acid => CO2 + 2-hexaprenyl-6-methoxyphenol  (mitochondrion)
   Genes: PAD1 and FDC1

1215. 2-hexaprenyl-6-methoxyphenol monooxygenase
   2-hexaprenyl-6-methoxyphenol + oxygen => H2O + 2-hexaprenyl-6-methoxy-1,4-benzoquinone  (mitochondrion)
   Genes: COQ4 and COQ8 and COQ6 and COQ9 and COQ5 and COQ3 and CAT5

1216. protein N6-(octanoyl)lysine:sulfur sulfurtransferase
   2 S-adenosyl-L-methionine + Protein N6-(octanoyl)lysine + 2 Sulfur donor => 2 L-methionine + Protein N6-(lipoyl)lysine + 2 5'-Deoxyadenosine  (mitochondrion)
   Genes: LIP5

1217. methionyl-tRNA synthetase
   ATP + L-methionine + tRNA(Met) => AMP + diphosphate + Met-tRNA(Met)  (mitochondrion)
   Genes: MSM1

1218. methionyl-tRNA formyltransferase
   10-formyl-THF + Met-tRNA(Met) => H+ + THF + fMet-tRNA(fMet)  (mitochondrion)
   Genes: FMT1

1219. glycine-cleavage complex (lipoylprotein)
   THF + S(8)-aminomethyldihydrolipoylprotein => 5,10-methylenetetrahydrofolate + ammonium + dihydrolipoylprotein  (mitochondrion)
   Genes: GCV3 and GCV1 and LPD1 and GCV2

1220. glycine-cleavage complex (lipoylprotein)
   NAD + dihydrolipoylprotein => H+ + NADH + lipoylprotein  (mitochondrion)
   Genes: GCV3 and GCV1 and LPD1 and GCV2

1221. glycine-cleavage complex (lipoylprotein)
   H+ + L-glycine + lipoylprotein => CO2 + S(8)-aminomethyldihydrolipoylprotein  (mitochondrion)
   Genes: GCV3 and GCV1 and LPD1 and GCV2

1222. octanoyl-[acp]:sulfur sulfurtransferase
   2 L-methionine + Lipoyl-[acp] + 2 5'-Deoxyadenosine => 2 S-adenosyl-L-methionine + octanoyl-ACP + 2 Sulfur donor  (mitochondrion)
   Genes: LIP5

1223. octanoyl-[acp]:sulfur sulfurtransferase
   2 S-adenosyl-L-methionine + octanoyl-ACP + 2 Sulfur donor => 2 L-methionine + Lipoyl-[acp] + 2 5'-Deoxyadenosine  (mitochondrion)
   Genes: LIP5

1224. B-ketoacyl-ACP synthase (acetoacetyl-ACP)
   H+ + acetyl-ACP + carboxyacetyl-ACP => CO2 + ACP1 + acetoacetyl-ACP  (mitochondrion)
   Genes: CEM1 and ACP1

1225. 3-oxoacyl-ACP reductase (3-hydroxybutanoyl-ACP)
   H+ + NADPH + acetoacetyl-ACP => NADP(+) + 3-hydroxybutanoyl-ACP  (mitochondrion)
   Genes: OAR1

1226. aldehyde dehydrogenase (acetylaldehyde, NADP)
   H2O + NADP(+) + acetaldehyde => 2 H+ + NADPH + acetate  (mitochondrion)
   Genes: ALD4

1227. succinyl-CoA:acetate CoA transferase
   succinyl-CoA + acetate => acetyl-CoA + succinate  (mitochondrion)
   Genes: ACH1

1228. acetyl-CoA hydrolase
   H2O + acetyl-CoA => H+ + CoA + acetate  (mitochondrion)
   Genes: ACH1

1229. O3-acetyl-L-serine:hydrogen-sulfide 2-amino-2-carboxyethyltransferase; O3-acetyl-L-serine acetate-lyase (adding hydrogen sulfide)
   acetate + L-cysteine => O-acetyl-L-serine + hydrogen sulfide  (mitochondrion)
   Genes: MCY1

1230. O3-acetyl-L-serine:hydrogen-sulfide 2-amino-2-carboxyethyltransferase; O3-acetyl-L-serine acetate-lyase (adding hydrogen sulfide)
   O-acetyl-L-serine + hydrogen sulfide => acetate + L-cysteine  (mitochondrion)
   Genes: MCY1

1231. L-cysteine:sulfur-acceptor sulfurtransferase
   (sulfur carrier)-H + L-cysteine => L-alanine + (sulfur carrier)-SH  (mitochondrion)
   Genes: NFS1

1232. L-cysteine:sulfur-acceptor sulfurtransferase
   L-alanine + (sulfur carrier)-SH => (sulfur carrier)-H + L-cysteine  (mitochondrion)
   Genes: NFS1

1233. citrate synthase
   H2O + acetyl-CoA + oxaloacetate => H+ + CoA + citrate  (mitochondrion)
   Genes: CIT1

1234. citrate to cis-aconitate(3-)
   citrate => H2O + cis-aconitate  (mitochondrion)
   Genes: ACO1

1235. cis-aconitate(3-) to isocitrate
   H2O + cis-aconitate => isocitrate  (mitochondrion)
   Genes: ACO1

1236. cis-aconitate(3-) to isocitrate
   isocitrate => H2O + cis-aconitate  (mitochondrion)
   Genes: ACO1

1237. citrate to cis-aconitate(3-)
   H2O + cis-aconitate => citrate  (mitochondrion)
   Genes: ACO1

1238. citrate hydroxymutase
   citrate => isocitrate  (mitochondrion)
   Genes: ACO2

1239. isocitrate dehydrogenase (NAD+)
   NAD + isocitrate => NADH + CO2 + 2-oxoglutarate  (mitochondrion)
   Genes: IDH1 and IDH2

1240. valine transaminase, mitochondiral
   2-oxoglutarate + L-valine => L-glutamate + 3-methyl-2-oxobutanoate  (mitochondrion)
   Genes: BAT1

1241. valine transaminase, mitochondiral
   L-glutamate + 3-methyl-2-oxobutanoate => 2-oxoglutarate + L-valine  (mitochondrion)
   Genes: BAT1

1242. homocitrate synthase
   H2O + acetyl-CoA + 2-oxoglutarate => H+ + CoA + homocitrate  (mitochondrion)
   Genes: LYS21

1243. 2-methylcitrate dehydratase
   homocitrate => H2O + but-1-ene-1,2,4-tricarboxylic acid  (mitochondrion)
   Genes: LYS4

1244. 2-methylcitrate dehydratase
   H2O + but-1-ene-1,2,4-tricarboxylic acid => homocitrate  (mitochondrion)
   Genes: LYS4

1245. homoacontinate hydratase
   H2O + but-1-ene-1,2,4-tricarboxylic acid => homoisocitrate  (mitochondrion)
   Genes: ACO2

1246. homoacontinate hydratase
   homoisocitrate => H2O + but-1-ene-1,2,4-tricarboxylic acid  (mitochondrion)
   Genes: ACO2

1247. homoacontinate hydratase
   H2O + but-1-ene-1,2,4-tricarboxylic acid => homoisocitrate  (mitochondrion)
   Genes: LYS4

1248. homoacontinate hydratase
   homoisocitrate => H2O + but-1-ene-1,2,4-tricarboxylic acid  (mitochondrion)
   Genes: LYS4

1249. homoisocitrate dehydrogenase
   NAD + homoisocitrate => H+ + NADH + CO2 + 2-oxoadipic acid  (mitochondrion)
   Genes: LYS12

1250. homocitrate synthase
   H2O + acetyl-CoA + 2-oxoglutarate => H+ + CoA + homocitrate  (mitochondrion)
   Genes: LYS20

1251. Deaminated glutathione amidase (dGSH amidase) (EC 3.5.1.-) (Nitrilase homolog 1)
   2-oxoglutarate + L-cysteinylglycine => H2O + N-(4-oxoglutarate)-L-cysteinylglycine  (mitochondrion)
   Genes: NIT2

1252. Deaminated glutathione amidase (dGSH amidase) (EC 3.5.1.-) (Nitrilase homolog 1)
   H2O + N-(4-oxoglutarate)-L-cysteinylglycine => 2-oxoglutarate + L-cysteinylglycine  (mitochondrion)
   Genes: NIT2

1253. valyl-tRNA synthetase
   ATP + L-valine + tRNA(Val) => AMP + diphosphate + Val-tRNA(Val)  (mitochondrion)
   Genes: VAS1

1254. N-acteylglutamate synthase
   L-glutamate + acetyl-CoA => H+ + CoA + N-acetyl-L-glutamate  (mitochondrion)
   Genes: ARG2

1255. acetylglutamate kinase
   ATP + N-acetyl-L-glutamate => ADP + N-acetyl-L-gamma-glutamyl phosphate  (mitochondrion)
   Genes: ARG56

1256. N-acetyl-g-glutamyl-phosphate reductase
   H+ + NADPH + N-acetyl-L-gamma-glutamyl phosphate => phosphate + NADP(+) + 2-acetamido-5-oxopentanoate  (mitochondrion)
   Genes: ARG56

1257. aldehyde dehydrogenase (indole-3-acetaldehyde, NADP)
   H2O + NADP(+) + indol-3-ylacetaldehyde => 2 H+ + NADPH + indole-3-acetate  (mitochondrion)
   Genes: ALD5

1258. aldehyde dehydrogenase (indole-3-acetaldehyde, NADP)
   H2O + NADP(+) + indol-3-ylacetaldehyde => 2 H+ + NADPH + indole-3-acetate  (mitochondrion)
   Genes: ALD4

1259. malic enzyme (NADP)
   NADP(+) + (S)-malate => pyruvate + CO2 + NADPH  (mitochondrion)
   Genes: MAE1

1260. 2-aceto-2-hydroxybutanoate synthase
   pyruvate + H+ + 2-oxobutanoate => (S)-2-acetyl-2-hydroxybutanoate + CO2  (mitochondrion)
   Genes: ILV6 and ILV2

1261. ketol-acid reductoisomerase (2-aceto-2-hydroxybutanoate)
   H+ + (S)-2-acetyl-2-hydroxybutanoate + NADPH => NADP(+) + (2R,3R)-2,3-dihydroxy-3-methylpentanoate  (mitochondrion)
   Genes: ILV5

1262. dihydroxy-acid dehydratase (2,3-dihydroxy-3-methylpentanoate)
   (2R,3R)-2,3-dihydroxy-3-methylpentanoate => H2O + (S)-3-methyl-2-oxopentanoate  (mitochondrion)
   Genes: ILV3

1263. isocitrate dehydrogenase
   NADP(+) + isocitrate => CO2 + NADPH + 2-oxoglutarate  (mitochondrion)
   Genes: IDP1

1264. 2-aceto-2-hydroxybutanoate synthase
   pyruvate + H+ + 2-oxobutanoate => (S)-2-acetyl-2-hydroxybutanoate + CO2  (mitochondrion)
   Genes: ILV2

1265. acetolactate synthase
   2 pyruvate + H+ => CO2 + 2-acetyllactic acid  (mitochondrion)
   Genes: ILV6 and ILV2

1266. acetohydroxy acid isomeroreductase
   H+ + 2-acetyllactic acid + NADPH => (R)-2,3-dihydroxy-3-methylbutanoate + NADP(+)  (mitochondrion)
   Genes: ILV5

1267. dihydroxy-acid dehydratase (2,3-dihydroxy-3-methylbutanoate)
   (R)-2,3-dihydroxy-3-methylbutanoate => H2O + 3-methyl-2-oxobutanoate  (mitochondrion)
   Genes: ILV3

1268. acetolactate synthase
   2 pyruvate + H+ => CO2 + 2-acetyllactic acid  (mitochondrion)
   Genes: ILV2

1269. pyruvate dehydrogenase
   pyruvate + NAD + CoA => NADH + CO2 + acetyl-CoA  (mitochondrion)
   Genes: PDB1 and PDA1 and LPD1 and PDX1 and LAT1

1270. citrate synthase
   H2O + acetyl-CoA + oxaloacetate => H+ + CoA + citrate  (mitochondrion)
   Genes: CIT3

1271. hydroxymethylglutaryl CoA synthase
   H2O + acetyl-CoA + acetoacetyl-CoA => H+ + CoA + 3-hydroxy-3-methylglutaryl-CoA  (mitochondrion)
   Genes: ERG13

1272. N-acteylglutamate synthase
   L-glutamate + acetyl-CoA => H+ + CoA + N-acetyl-L-glutamate  (mitochondrion)
   Genes: ARG7

1273. N-acteylglutamate synthase
   H+ + CoA + N-acetyl-L-glutamate => L-glutamate + acetyl-CoA  (mitochondrion)
   Genes: ARG2

1274. succinyl-CoA:acetate CoA transferase
   acetyl-CoA + succinate => succinyl-CoA + acetate  (mitochondrion)
   Genes: ACH1

1275. 5-aminolevulinate synthase
   H+ + L-glycine + succinyl-CoA => CO2 + CoA + 5-aminolevulinate  (mitochondrion)
   Genes: HEM1

1276. succinate-CoA ligase (ADP-forming)
   phosphate + succinyl-CoA + ADP => ATP + CoA + succinate  (mitochondrion)
   Genes: LSC2 and LSC1

1277. fumarate reductase
   FAD + succinate => fumarate + FADH2  (mitochondrion)
   Genes: FRD1

1278. fumarase
   H2O + fumarate => (S)-malate  (mitochondrion)
   Genes: FUM1

1279. fumarase
   (S)-malate => H2O + fumarate  (mitochondrion)
   Genes: FUM1

1280. fumarate reductase
   fumarate + FADH2 => FAD + succinate  (mitochondrion)
   Genes: FRD1

1281. succinate dehydrogenase (ubiquinone-6)
   ubiquinone-6 + succinate => ubiquinol-6 + fumarate  (mitochondrion)
   Genes: SDH4 and SDH9 and SDH3 and SDH2

1282. succinate dehydrogenase (ubiquinone-6)
   ubiquinol-6 + fumarate => ubiquinone-6 + succinate  (mitochondrion)
   Genes: SDH4 and SDH9 and SDH3 and SDH2

1283. succinate dehydrogenase (ubiquinone-6)
   ubiquinone-6 + succinate => ubiquinol-6 + fumarate  (mitochondrion)
   Genes: SDH4 and SDH3 and SDH1 and SDH2

1284. succinate dehydrogenase (ubiquinone-6)
   ubiquinol-6 + fumarate => ubiquinone-6 + succinate  (mitochondrion)
   Genes: SDH4 and SDH3 and SDH1 and SDH2

1285. succinate dehydrogenase (ubiquinone-6)
   ubiquinone-6 + succinate => ubiquinol-6 + fumarate  (mitochondrion)
   Genes: SHH4 and SDH9 and SDH3 and SDH2

1286. succinate dehydrogenase (ubiquinone-6)
   ubiquinol-6 + fumarate => ubiquinone-6 + succinate  (mitochondrion)
   Genes: SHH4 and SDH9 and SDH3 and SDH2

1287. succinate:NAD+ oxidoreductase
   NAD + succinate => H+ + NADH + fumarate  (mitochondrion)
   Genes: OSM1

1288. succinate:NAD+ oxidoreductase
   H+ + NADH + fumarate => NAD + succinate  (mitochondrion)
   Genes: OSM1

1289. malate dehydrogenase
   NAD + (S)-malate => H+ + NADH + oxaloacetate  (mitochondrion)
   Genes: MDH1

1290. 2-methylcitrate synthase
   H2O + oxaloacetate + propionyl-CoA => H+ + CoA + 2-methylcitrate  (mitochondrion)
   Genes: CIT3

1291. aconitase
   2-methylcitrate => (2S,3R)-3-hydroxybutane-1,2,3-tricarboxylic acid  (mitochondrion)
   Genes: PDH1

1292. aconitase
   (2S,3R)-3-hydroxybutane-1,2,3-tricarboxylic acid => 2-methylcitrate  (mitochondrion)
   Genes: PDH1

1293. methylisocitrate lyase
   (2S,3R)-3-hydroxybutane-1,2,3-tricarboxylic acid => pyruvate + succinate  (mitochondrion)
   Genes: ICL2